One subsystem of iEC1364_W_unique_saku2 (ivanmm25/FLYCOP_tools), a genome-scale metabolic model of an organism or community that the file does not name: 23 reactions and 34 genes.
The model file names no subsystems; reactions are grouped by the subsystem or pathway that their identifiers have in BiGG, VMH, KEGG or MetaCyc, so a group may be only a fragment of its pathway.

reaction | equation | compartment | EC | gene rule | PMID
Enolase | D-Glycerate 2-phosphate ⇌ H2O + Phosphoenolpyruvate | cytosol | 4.2.1.11 | ECW_m2988 | -
Pyruvate kinase | ADP + H+ + Phosphoenolpyruvate → ATP + Pyruvate | cytosol | 2.7.1.40 | ECW_m2029 or ECW_m1843 | -
Pyruvate dehydrogenase | NAD+ + CoA + Pyruvate → Acetyl-CoA + NADH + CO2 | cytosol | 1.2.1, 1.2.1.51, 1.2.4.1 | ECW_m0111 and ECW_m0112 and ECW_m0113 | -
Phosphoenolpyruvate synthase | H2O + ATP + Pyruvate → Phosphate + 2 H+ + AMP + Phosphoenolpyruvate | cytosol | 2.7.9.2 | ECW_m1871 | -
Glucose-1-phosphatase | H2O + D-Glucose 1-phosphate → Phosphate + D-Glucose | periplasm | 3.1.3.10 | ECW_m1112 | -
Phosphoglycerate mutase | D-Glycerate 2-phosphate ⇌ 3-Phospho-D-glycerate | cytosol | 5.4.2.1, 5.4.2.11, 5.4.2.12 | ECW_m3891 or ECW_m4757 or ECW_m0810 | -
Phosphoglycerate kinase | ATP + 3-Phospho-D-glycerate ⇌ ADP + 3-Phospho-D-glyceroyl phosphate | cytosol | 2.7.2.3 | ECW_m3181 | -
Glyceraldehyde-3-phosphate dehydrogenase | NAD+ + Phosphate + Glyceraldehyde 3-phosphate ⇌ NADH + H+ + 3-Phospho-D-glyceroyl phosphate | cytosol | 1.2.1.12, 1.2.1.59 | ECW_m1948 | -
6-phospho-beta-glucosidase | H2O + Salicin 6-phosphate → D-Glucose 6-phosphate + 2-(Hydroxymethyl)phenol | cytosol | 3.2.1.86 | ECW_m1662 | -
Glucose-6-phosphate phosphatase | H2O + D-Glucose 6-phosphate → Phosphate + D-Glucose | cytosol | 3.1.3.58, 3.1.3.9 | ECW_m0880 | -
Hexokinase (D-glucose:ATP) | ATP + D-Glucose → ADP + H+ + D-Glucose 6-phosphate | cytosol | 2.7.1.1, 2.7.1.2 | ECW_m2621 | -
Glucose-6-phosphate isomerase | D-Glucose 6-phosphate ⇌ D-Fructose 6-phosphate | cytosol | 5.3.1.9 | ECW_m4388 | -
Fructose 6-phosphate aldolase | D-Fructose 6-phosphate ⇌ Glyceraldehyde 3-phosphate + Dihydroxyacetone | cytosol | 4.1.2 | ECW_m0883 or ECW_m4303 | -
Fructose-bisphosphate aldolase | D-Fructose 1,6-bisphosphate ⇌ Glyceraldehyde 3-phosphate + Dihydroxyacetone phosphate | cytosol | 4.1.2.13 | ECW_m2298 or ECW_m1942 or ECW_m3180 | -
Triose-phosphate isomerase | Dihydroxyacetone phosphate ⇌ Glyceraldehyde 3-phosphate | cytosol | 5.3.1.1 | ECW_m4271 | -
Phosphofructokinase | ATP + D-Fructose 6-phosphate → ADP + H+ + D-Fructose 1,6-bisphosphate | cytosol | 2.7.1.11 | ECW_m4268 or ECW_m1892 | -
Fructose-bisphosphatase | H2O + D-Fructose 1,6-bisphosphate → Phosphate + D-Fructose 6-phosphate | cytosol | 3.1.3.11 | ECW_m4277 or ECW_m4593 or ECW_m3190 | -
1,4-alpha-glucan branching enzyme (glycogen -> bglycogen) | Glycogen → Branching glycogen | cytosol | 2.4.1.18 | ECW_m3692 | -
Glycogen phosphorylase | Phosphate + Branching glycogen → D-Glucose 1-phosphate | cytosol | 2.4.1.1 | ECW_m3675 or ECW_m3688 | -
Glucose-1-phosphate adenylyltransferase | H+ + ATP + D-Glucose 1-phosphate → Diphosphate + ADPglucose | cytosol | 2.7.7.27 | ECW_m3690 | -
Glycogen synthase (ADPGlc) | ADPglucose → ADP + H+ + Glycogen | cytosol | 2.4.1.21 | ECW_m3689 | -
Glycogen phosphorylase | Phosphate + Glycogen → D-Glucose 1-phosphate | cytosol | - | ECW_m3688 or ECW_m3675 | -
Glycogen debranching enzyme (bglycogen -> glycogen) | Branching glycogen → Glycogen | cytosol | 2.4.1.18 | ECW_m3691 | -

Genes: ECW_m0883, ECW_m4303, ECW_m2988, ECW_m2298, ECW_m1942, ECW_m3180, ECW_m4277, ECW_m4593, ECW_m3190, ECW_m1112, ECW_m0880, ECW_m1948, ECW_m3692, ECW_m3688, ECW_m3675, ECW_m3689, ECW_m3691, ECW_m3690, ECW_m2621, ECW_m0111, ECW_m0112, ECW_m0113, ECW_m4268, ECW_m1892, ECW_m4388, ECW_m3181, ECW_m3891, ECW_m4757, ECW_m0810, ECW_m1871, ECW_m2029, ECW_m1843, ECW_m4271, ECW_m1662

Subsystem: Glycolysis / Gluconeogenesis